Cardiolipin Biosynthesis CL(i-12:0/13:0/14:0/i-19:0) (SMP0227894)

Organism: Homo sapiens
Category: Metabolite Pathway / Metabolic

Summary
Cardiolipin (CL) is an important component of the inner mitochondrial membrane where it constitutes about 20% of the total lipid composition. It is essential for the optimal function of numerous enzymes that are involved in mitochondrial energy metabolism (Wikipedia). Cardiolipin biosynthesis occurs mainly in the mitochondria, but there also exists an alternative synthesis route for CDP-diacylglycerol that takes place in the endoplasmic reticulum. This second route may supplement this pathway. All membrane-localized enzymes are coloured dark green in the image. First, dihydroxyacetone phosphate (or glycerone phosphate) from glycolysis is used by the cytosolic enzyme glycerol-3-phosphate dehydrogenase [NAD(+)] to synthesize sn-glycerol 3-phosphate. Second, the mitochondrial outer membrane enzyme glycerol-3-phosphate acyltransferase esterifies an acyl-group to the sn-1 position of sn-glycerol 3-phosphate to form 1-acyl-sn-glycerol 3-phosphate (lysophosphatidic acid or LPA). Third, the enzyme 1-acyl-sn-glycerol-3-phosphate acyltransferase converts LPA into phosphatidic acid (PA or 1,2-diacyl-sn-glycerol 3-phosphate) by esterifying an acyl-group to the sn-2 position of the glycerol backbone. PA is then transferred to the inner mitochondrial membrane to continue cardiolipin synthesis. Fourth, magnesium-dependent phosphatidate cytidylyltransferase catalyzes the conversion of PA into CDP-diacylglycerol. Fifth, CDP-diacylglycerol--glycerol-3-phosphate 3-phosphatidyltransferase synthesizes phosphatidylglycerophosphate (PGP). Sixth, phosphatidylglycerophosphatase and protein-tyrosine phosphatase dephosphorylates PGP to form phosphatidylglycerol (PG). Last, cardiolipin synthase catalyzes the synthesis of cardiolipin by transferring a phosphatidyl group from a second CDP-diacylglycerol to PG. It requires a divalent metal cation cofactor.

Proteins
Glycerol-3-phosphate dehydrogenase [NAD(+)], cytoplasmic (GPD1, P21695); 1-Acyl-sn-glycerol-3-phosphate acyltransferase epsilon (AGPAT5, Q9NUQ2); Phosphatidate cytidylyltransferase 2 (CDS2, O95674); CDP-diacylglycerol--glycerol-3-phosphate 3-phosphatidyltransferase, mitochondrial (PGS1, Q32NB8); Phosphatidylglycerophosphatase and protein-tyrosine phosphatase 1 (PTPMT1, Q8WUK0); Cardiolipin synthase (CRLS1, Q9UJA2); Glycerol-3-phosphate acyltransferase

Genes in the diagram
GPAM

Metabolites
Coenzyme A; Cytidine monophosphate; Cytidine triphosphate; Dihydroxyacetone phosphate; Glycerol 3-phosphate; Hydrogen Ion; Isododecanoyl-CoA; LysoPA(i-12:0/0:0); NAD; NADH; PG(16:0/16:0); Phosphate; Pyrophosphate; Tridecanoyl-CoA; Water

Reactions among these elements
1. Dihydroxyacetone phosphate + NADH => Glycerol 3-phosphate + NAD; catalysed by Glycerol-3-phosphate dehydrogenase [NAD(+)], cytoplasmic (GPD1)
2. Isododecanoyl-CoA + Glycerol 3-phosphate => Coenzyme A + LysoPA(i-12:0/0:0); catalysed by Glycerol-3-phosphate acyltransferase (GPAM)

References
PMID 16678169, PMID 21173190, PMID 22409430, PMID 16460752, PMID 24549054, PMID 7772607, PMID 14702039, PMID 17974005